Reactions with no subsystem in Yarrowia lipolytica CLIB122 (part 3 of 4)
Subsystem of iNP636_Coleaginosus_ATCC20509 (nhungpham1707/Cutaneo_GEM), a genome-scale metabolic model of Yarrowia lipolytica CLIB122. It holds 831 reactions and 1 gene.

- (2S)-2-isopropyl-3-oxosuccinate(2-) + H+ => 4-methyl-2-oxopentanoate + CO2 in the [cytoplasm]. 2-oxo-4-methyl-3-carboxypentanoate decarboxylation, no gene assigned.
- 4-amino-4-deoxychorismate(2-) => 4-aminobenzoate + pyruvate + H+ in the [cytoplasm]. 4-aminobenzoate synthase, no gene assigned.
- 4-(phosphonooxy)-L-threonine + H2O => 4-hydroxy-L-threonine + phosphate in the [cytoplasm]. 4-hydroxy-L-threonine synthase, no gene assigned.
- 4-diphospho-1D-myo-inositol pentakisphosphate + H2O <=> myo-inositol hexakisphosphate + phosphate + 2 H+ in the [cytoplasm]. 4PP-IP5 depyrophosphorylation to IP6, no gene assigned.
- 6-diphospho-1D-myo-inositol pentakisphosphate + H2O <=> myo-inositol hexakisphosphate + phosphate + 2 H+ in the [cytoplasm]. 6PP-IP5 depyrophosphorylation to IP6, no gene assigned.
- 5'-S-methyl-5'-thioadenosine + phosphate => adenine + S-methyl-5-thio-alpha-D-ribose 1-phosphate in the [cytoplasm]. 5'-methylthioadenosine phosphorylase, no gene assigned.
- S-methyl-5-thio-alpha-D-ribose 1-phosphate <=> S-methyl-5-thio-D-ribulose 1-phosphate in the [cytoplasm]. 5-methylthioribose-1-phosphate isomerase, no gene assigned.
- S-methyl-5-thio-D-ribulose 1-phosphate => 5-(methylsulfanyl)-2,3-dioxopentyl phosphate + H2O in the [cytoplasm]. 5-methylthio-5-deoxy-D-ribulose 1-phosphate dehydratase, no gene assigned.
- AMP + H2O => adenosine + phosphate in the [cytoplasm]. 5'-nucleotidase (AMP), no gene assigned.
- dCMP + H2O => deoxycytidine + phosphate in the [cytoplasm]. 5'-nucleotidase (dCMP), no gene assigned.
- deoxycytidine + H2O => 2'-deoxyuridine + ammonium in the [cytoplasm]. deoxycytidine deaminase, no gene assigned.
- 2'-deoxyuridine + ATP => ADP + dUMP + H+ in the [cytoplasm]. deoxyuridine kinase (ATP:deoxyuridine), no gene assigned.
- dUMP + H2O => 2'-deoxyuridine + phosphate in the [cytoplasm]. 5'-nucleotidase (dUMP), no gene assigned.
- dCMP + H+ + H2O <=> ammonium + dUMP in the [cytoplasm]. dCMP deaminase, no gene assigned.
- 5-diphospho-1D-myo-inositol pentakisphosphate + H2O => myo-inositol hexakisphosphate + phosphate + 2 H+ in the [cytoplasm]. 5-diphosphoinositol-1,2,3,4,6-pentakisphosphate diphosphohydrolase, no gene assigned.
- 5-formyltetrahydrofolic acid + ATP + H2O => 10-formyl-THF + ADP + phosphate + H+ in the [cytoplasm]. 5-formyltetrahydrofolate:10-formyltetrahydrofolate isomerase, no gene assigned.
- 3-oxooctadecanoyl-CoA + CoA => acetyl-CoA + palmitoyl-CoA in the [peroxisome]. acetyl-CoA acyltransferase (hexadecanoyl-CoA), no gene assigned.
- oxygen + palmitoyl-CoA => hexadec-2-enoyl-CoA + hydrogen peroxide in the [peroxisome]. acyl-CoA oxidase (hexadecanoyl-CoA), no gene assigned.
- ATP + CoA + palmitate <=> AMP + pyrophosphate + palmitoyl-CoA in the [peroxisome]. fatty-acid--CoA ligase (hexadecanoate), no gene assigned.
- 3-oxopalmitoyl-CoA + CoA => acetyl-CoA + myristoyl-CoA in the [peroxisome]. acetyl-CoA acyltransferase (tetradecanoyl-CoA), no gene assigned.
- myristoyl-CoA + oxygen => hydrogen peroxide + trans-tetradec-2-enoyl-CoA in the [peroxisome]. acyl-CoA oxidase (tetradecanoyl-CoA), no gene assigned.
- ATP + CoA + myristate <=> AMP + pyrophosphate + myristoyl-CoA in the [peroxisome]. fatty-acid--CoA ligase (tetradecanoate), no gene assigned.
- 3-oxotetradecanoyl-CoA + CoA => acetyl-CoA + lauroyl-CoA in the [peroxisome]. acetyl-CoA C-acetyltransferase (dodecanoyl), no gene assigned.
- lauroyl-CoA + oxygen => hydrogen peroxide + trans-dodec-2-enoyl-CoA in the [peroxisome]. acyl-CoA oxidase (dodecanoyl-CoA), no gene assigned.
- ATP + CoA + laurate <=> AMP + pyrophosphate + lauroyl-CoA in the [peroxisome]. fatty-acid--CoA ligase (dodecanoate), no gene assigned.
- 3-oxodecanoyl-CoA + CoA => acetyl-CoA + octanoyl-CoA in the [peroxisome]. acetyl-CoA C-acetyltransferase (octanoyl-CoA), no gene assigned.
- 3 CoA + 3 NAD + octanoyl-CoA + 3 oxygen + 3 H2O => 4 acetyl-CoA + 3 hydrogen peroxide + 3 NADH + 3 H+ in the [peroxisome]. fatty acid oxidation (octanoyl-CoA), no gene assigned.
- ATP + CoA + octanoate <=> AMP + pyrophosphate + octanoyl-CoA in the [peroxisome]. fatty-acid--CoA ligase (octanoate), no gene assigned.
- 3-oxolauroyl-CoA + CoA => acetyl-CoA + decanoyl-CoA in the [peroxisome]. acetyl-CoA C-acyltransferase (decanoyl-CoA), no gene assigned.
- decanoyl-CoA + oxygen => hydrogen peroxide + trans-dec-2-enoyl-CoA in the [peroxisome]. acyl-CoA oxidase (decanoyl-CoA), no gene assigned.
- ATP + CoA + decanoate <=> AMP + decanoyl-CoA + pyrophosphate in the [peroxisome]. fatty-acid--CoA ligase (decanoate), no gene assigned.
- acetate + ATP + CoA <=> acetyl-CoA + AMP + pyrophosphate in the [nucleus]. acetyl-CoA synthetase nuclear, no gene assigned.
- 2-oxoglutarate + acetyl-CoA + H2O => CoA + homocitrate(3-) + H+ in the [nucleus]. homocitrate synthase, no gene assigned.
- hexacosanoyl-CoA + oxygen => hydrogen peroxide + trans-hexacos-2-enoyl-CoA in the [peroxisome]. acyl-CoA oxidase (hexacanoyl-CoA), no gene assigned.
- trans-hexacos-2-enoyl-CoA + H2O <=> (S)-3-hydroxyhexacosanoyl-CoA in the [peroxisome]. 3-hydroxyacyl-CoA dehydratase (3-hydroxyhexacosyl-CoA), no gene assigned.
- (S)-3-hydroxyhexacosanoyl-CoA + NAD <=> 3-oxohexacosanoyl-CoA + NADH + H+ in the [peroxisome]. 3-hydroxyacyl-CoA dehydrogenase (3-oxohexacosyl-CoA), no gene assigned.
- 3-oxohexacosanoyl-CoA + CoA => acetyl-CoA + tetracosanoyl-CoA in the [peroxisome]. acetyl-CoA acyltransferase (tetracosanoyl-CoA), no gene assigned.
- 3 CoA + 3 NAD + 3 oxygen + tetracosanoyl-CoA + 3 H2O => 3 acetyl-CoA + 3 hydrogen peroxide + 3 NADH + stearoyl-CoA + 3 H+ in the [peroxisome]. fatty acid oxidation (tetradecansoyl-CoA), no gene assigned.
- oxygen + stearoyl-CoA => hydrogen peroxide + trans-octadec-2-enoyl-CoA in the [peroxisome]. acyl-CoA oxidase (octadecanoyl-CoA), no gene assigned.
- YHR005C, myristoylated at G2, palmitoylated at C3 <=> YHR005C, myristoylated at G2 in the [cytoplasm]. acyl-protein thioesterase, no gene assigned.
- AMP + H+ + H2O => ammonium + IMP in the [cytoplasm]. adenosine monophosphate deaminase, no gene assigned.
- AMP + ATP <=> 2 ADP in the [cytoplasm]. adenylate kinase, no gene assigned.
- AMP + ATP <=> 2 ADP in the [mitochondrion]. adenylate kinase, no gene assigned.
- AMP + GTP <=> ADP + GDP in the [mitochondrion]. adenylate kinase (GTP), no gene assigned.
- 2',3'-cyclic AMP + H+ + H2O => adenosine 2'-phosphate in the [cytoplasm]. ADP-ribose 2,3-cyclic phosphodiesterase, no gene assigned.
- acetaldehyde + NADH + H+ => ethanol + NAD + H2O in the [mitochondrion]. alcohol dehydrogenase, reverse rxn (acetaldehyde -> ethanol), no gene assigned.
- 2-methylbutanal + NADH + H+ => 2-methylbutanol + NAD in the [mitochondrion]. aldehyde dehydrogenase (2-methylbutanol, NAD), no gene assigned.
- NADH + phenylacetaldehyde + H+ => 2-phenylethanol + NAD + H2O in the [mitochondrion]. aldehyde dehydrogenase (2-phenylethanol, NAD), no gene assigned.
- acetaldehyde + NAD + H2O => acetate + NADH + H+ in the [mitochondrion]. aldehyde dehydrogenase (acetylaldehyde, NAD), no gene assigned.
- indol-3-ylacetaldehyde + NAD + H2O => indole-3-acetate + NADH + H+ in the [mitochondrion]. aldehyde dehydrogenase (indole-3-acetaldehyde, NAD), no gene assigned.
- 3-methylbutanal + NADH + H+ => isoamylol + NAD + H2O in the [mitochondrion]. aldehyde dehydrogenase (isoamyl alcohol, NAD), no gene assigned.
- isobutyraldehyde + NADH + H+ => isobutanol + NAD + H2O in the [mitochondrion]. aldehyde dehydrogenase (isobutyl alcohol, NAD), no gene assigned.
- indol-3-ylacetaldehyde + NADH + H+ => NAD + tryptophol in the [mitochondrion]. aldehyde dehydrogenase (tryptophol, NAD), no gene assigned.
- allantoin + H2O <=> allantoate + H+ in the [cytoplasm]. allantoinase, reaction, no gene assigned.
- beta-D-mannosyldiacetylchitobiosyldiphosphodolichol [Golgi] + GDP-alpha-D-mannose [Golgi] => alpha-D-mannosyl-beta-D-mannosyldiacetylchitobiosyldiphosphodolichol [Golgi] + GDP [Golgi] + H+ [Golgi] in the [Golgi]. alpha 1,2-mannosyltransferase, no gene assigned.
- dolichyl D-mannosyl phosphate + glycan G00006 <=> glycan G10595 in the [endoplasmic reticulum]. alpha-1,3 mannosyltransferase, no gene assigned.
- 4-guanidinobutanamide + H2O => 4-guanidinobutanoic acid + ammonium in the [cytoplasm]. amidase, no gene assigned.
- 4-aminobutanal + NAD + H2O => gamma-aminobutyrate + NADH + 2 H+ in the [mitochondrion]. Aminobutyraldehyde dehydrogenase, no gene assigned.
- L-arabinose + NADPH + H+ => L-arabinitol + NADP(+) in the [cytoplasm]. arabinose reductase, no gene assigned.
- ATP + L-asparagine + tRNA(Asn), mitchondrial => AMP + Asn-tRNA(Asn) + pyrophosphate in the [mitochondrion]. asparaginyl-tRNA synthetase, miotchondrial, no gene assigned.
- ATP + L-aspartate => 4-phospho-L-aspartate + ADP in the [cytoplasm]. aspartate kinase, no gene assigned.
- 4-phospho-L-aspartate + NADPH + H+ => L-aspartate 4-semialdehyde + NADP(+) + phosphate in the [cytoplasm]. aspartate-semialdehyde dehydrogenase, no gene assigned.
- L-aspartate 4-semialdehyde + NADH + H+ => L-homoserine + NAD in the [cytoplasm]. homoserine dehydrogenase (NADH), no gene assigned.
- ATP + L-homoserine => ADP + O-phospho-L-homoserine + H+ in the [cytoplasm]. homoserine kinase, no gene assigned.
- O-phospho-L-homoserine + H2O => L-threonine + phosphate in the [cytoplasm]. threonine synthase, no gene assigned.
- L-threonine => 2-oxobutanoate + ammonium in the [cytoplasm]. L-threonine deaminase, no gene assigned.
- L-threonine => acetaldehyde + L-glycine in the [cytoplasm]. threonine aldolase, no gene assigned.
- L-aspartate 4-semialdehyde + NADPH + H+ => L-homoserine + NADP(+) in the [cytoplasm]. homoserine dehydrogenase (NADP), no gene assigned.
- ATP + L-aspartate + tRNA(Asp), mitchondrial => AMP + Asp-tRNA(Asp) + pyrophosphate in the [mitochondrion]. Aspartyl-tRNA synthetase, no gene assigned.
- ADP + ATP + H+ => P(1),P(4)-bis(5'-adenosyl) tetraphosphate + phosphate in the [cytoplasm]. ATP adenylyltransferase, no gene assigned.
- P(1),P(4)-bis(5'-adenosyl) tetraphosphate + H2O <=> 2 ADP + 2 H+ in the [cytoplasm]. Ap4A hydrolase, no gene assigned.
- ADP + GTP + H+ => P1-(5'-adenosyl),P4-(5'-guanosyl) tetraphosphate + phosphate in the [cytoplasm]. ATP adenylyltransferase, no gene assigned.
- GDP + GTP + H+ => P(1),P(4)-bis(5'-guanosyl) tetraphosphate + phosphate in the [cytoplasm]. ATP adenylyltransferase, no gene assigned.
- ATP + 2 H2O => AMP + 2 phosphate + 2 H+ in the [cytoplasm]. ATP diphosphohydrolase, no gene assigned.
- CO2 + H2O <=> bicarbonate + H+ in the [mitochondrion]. bicarbonate formation, no gene assigned.
- CO2 + H2O <=> bicarbonate + H+ in the [nucleus]. bicarbonate formation, no gene assigned.
- CO2 + H2O <=> bicarbonate + H+ in the [peroxisome]. bicarbonate formation, no gene assigned.
- CO2 + H2O <=> bicarbonate + H+ in the [cytoplasm]. bicarbonate formation, no gene assigned.
- CO2 + H2O <=> bicarbonate + H+ in the [extracellular]. bicarbonate formation, no gene assigned.
- dethiobiotin + polysulphur <=> biotin + 2 H+ in the [cytoplasm]. biotin synthase, no gene assigned.
- 4beta-methylzymosterol-4alpha-carboxylic acid + NAD => 3-dehydro-4-methylzymosterol + CO2 + NADH + H+ in the [cytoplasm]. C-3 sterol dehydrogenase (4-methylzymosterol), no gene assigned.
- 3-dehydro-4-methylzymosterol + NADPH + H+ => 4alpha-methylzymosterol + NADP(+) in the [cytoplasm]. C-3 sterol keto reductase (4-methylzymosterol), no gene assigned.
- fecosterol => episterol in the [cytoplasm]. C-8 sterol isomerase, no gene assigned.
- episterol + NADPH + oxygen + H+ => ergosta-5,7,24(28)-trien-3beta-ol + NADP(+) + 2 H2O in the [cytoplasm]. C-5 sterol desaturase, no gene assigned.
- ergosta-5,7,24(28)-trien-3beta-ol + NADH + oxygen + H+ => ergosta-5,7,22,24(28)-tetraen-3beta-ol + NAD + 2 H2O in the [cytoplasm]. C-22 sterol desaturase (NAD), no gene assigned.
- ergosta-5,7,24(28)-trien-3beta-ol + NADPH + oxygen + H+ => ergosta-5,7,22,24(28)-tetraen-3beta-ol + NADP(+) + 2 H2O in the [cytoplasm]. C-22 sterol desaturase (NADP), no gene assigned.
- ergosta-5,7,22,24(28)-tetraen-3beta-ol + NADPH + H+ => ergosterol + NADP(+) in the [endoplasmic reticulum]. C-s24 sterol reductase, no gene assigned.
- D-glucose 6-phosphate + NADP(+) + H2O => 6-O-phosphono-D-glucono-1,5-lactone + NADPH + H+ in the [endoplasmic reticulum]. glucose 6-phosphate dehydrogenase, no gene assigned.
- 3-oxoicosanoyl-CoA + NADPH + H+ <=> 3-hydroxyicosanoyl-CoA + NADP(+) in the [endoplasmic reticulum]. microsomal beta-keto-reductase, no gene assigned.
- 3-oxodocosanoyl-CoA + NADPH + H+ <=> 3-hydroxydocosanoyl-CoA + NADP(+) in the [endoplasmic reticulum]. microsomal beta-keto-reductase, no gene assigned.
- 3-oxotetracosanoyl-CoA + NADPH + H+ <=> 3-hydroxytetracosanoyl-CoA + NADP(+) in the [endoplasmic reticulum]. microsomal beta-keto-reductase, no gene assigned.
- 3-oxohexacosanoyl-CoA + NADPH + H+ <=> (S)-3-hydroxyhexacosanoyl-CoA + NADP(+) in the [endoplasmic reticulum]. microsomal beta-keto-reductase, no gene assigned.
- 3-oxopalmitoyl-CoA + NADPH + H+ <=> (S)-3-hydroxypalmitoyl-CoA + NADP(+) in the [endoplasmic reticulum]. microsomal beta-keto-reductase, no gene assigned.
- 3-oxooctadecanoyl-CoA + NADPH + H+ <=> 3-hydroxyoctadecanoyl-CoA + NADP(+) in the [endoplasmic reticulum]. microsomal beta-keto-reductase, no gene assigned.
- 3-oxotetradecanoyl-CoA + NADPH + H+ <=> (S)-3-hydroxytetradecanoyl-CoA + NADP(+) in the [endoplasmic reticulum]. microsomal beta-keto-reductase, no gene assigned.
- 3-ketosphinganine + NADPH + 2 H+ <=> NADP(+) + sphinganine in the [endoplasmic reticulum]. 3-dehydrosphinganine reductase, no gene assigned.
- ceramide-1 (C24) + NADPH + oxygen + H+ <=> ceramide-2 (C24) + NADP(+) + H2O in the [endoplasmic reticulum]. ceramide-1 hydroxylase (24C), no gene assigned.
- ceramide-1 (C26) + NADPH + oxygen + H+ <=> ceramide-2 (C26) + NADP(+) + H2O in the [endoplasmic reticulum]. ceramide-1 hydroxylase (26C), no gene assigned.
- NADPH + oxygen + sphinganine + H+ <=> NADP(+) + phytosphingosine + H2O in the [endoplasmic reticulum]. phytosphingosine synthesis, no gene assigned.
- ATP + phytosphingosine => ADP + phytosphingosine 1-phosphate + H+ in the [endoplasmic reticulum]. sphingolipid long chain base kinase (phytosphingosine), no gene assigned.
- phytosphingosine 1-phosphate => 2-hydroxyhexadecanal + O-phosphoethanolamine in the [endoplasmic reticulum]. Phytosphingosine phosphate lyase, no gene assigned.
- phytosphingosine 1-phosphate + H2O => phosphate + phytosphingosine in the [endoplasmic reticulum]. sphingoid base-phosphate phosphatase (phytosphingosine 1-phosphate), no gene assigned.
- ATP + sphinganine => ADP + sphinganine 1-phosphate + H+ in the [endoplasmic reticulum]. sphingolipid long chain base kinase (sphinganine), no gene assigned.
- sphinganine 1-phosphate => hexadecanal + O-phosphoethanolamine in the [endoplasmic reticulum]. sphinganine phosphate lyase, no gene assigned.
- sphinganine 1-phosphate + H2O => phosphate + sphinganine in the [endoplasmic reticulum]. sphingoid base-phosphate phosphatase (sphinganine 1-phosphatase), no gene assigned.
- farnesylated protein with AAX motif at C terminal, X={Ser,Cys,Met,Ala} <=> farnesylated protein with hydroxyl C-terminal in the [endoplasmic reticulum]. C-terminal processing of farnesylated proteins I, no gene assigned.
- farnesylated protein with hydroxyl C-terminal <=> farnesylated protein with methylated C-terminal in the [endoplasmic reticulum]. C-terminal processing of farnesylated proteins II, no gene assigned.
- geranylgeranylated protein with AAX motif at C terminal, X={Leu,Phe} <=> geranylgeranylated protein with hydroxyl C-terminal in the [endoplasmic reticulum]. C-terminal processing of geranylgeranylated proteins I, no gene assigned.
- geranylgeranylated protein with hydroxyl C-terminal <=> geranylgeranylated protein with methylated C-terminal in the [endoplasmic reticulum]. C-terminal processing of geranylgeranylated proteins II, no gene assigned.
- 2 hydrogen peroxide => oxygen + 2 H2O in the [cytoplasm]. catalase, no gene assigned.
- 2 hydrogen peroxide => oxygen + 2 H2O in the [peroxisome]. catalase, no gene assigned.
- CTP + phosphatidate + H+ <=> CDP-diacylglycerol + pyrophosphate in the [endoplasmic reticulum]. CDP-diacylglycerol synthase, no gene assigned.
- CDP-diacylglycerol + L-serine <=> CMP + phosphatidyl-L-serine + 2 H+ in the [endoplasmic reticulum]. phosphatidylserine synthase, no gene assigned.
- CTP + phosphatidate + H+ <=> CDP-diacylglycerol + pyrophosphate in the [mitochondrion]. CDP-diacylglycerol synthase, no gene assigned.
- CDP-diacylglycerol + phosphatidylglycerol => cardiolipin + CMP in the [mitochondrion]. cardiolipin synthase, no gene assigned.
- CDP-diacylglycerol + L-serine <=> CMP + phosphatidyl-L-serine + 2 H+ in the [mitochondrion]. phosphatidylserine synthase, no gene assigned.
- 1,2-dioleoylglycerol + CDP-choline <=> 1,2-dioleoyl-sn-glycero-3-phosphocholine + CMP in the [endoplasmic reticulum]. cholinephosphotransferase, no gene assigned.
- farnesyl diphosphate + isopentenyl diphosphate <=> pyrophosphate + geranylgeranyl diphosphate in the [lipid particle]. cis-prenyltransferase step 01, no gene assigned.
- geranylgeranyl diphosphate + isopentenyl diphosphate <=> pyrophosphate + pentaprenyl diphosphate + 3 H+ in the [lipid particle]. cis-prenyltransferase step 02, no gene assigned.
- isopentenyl diphosphate + pentaprenyl diphosphate <=> pyrophosphate + hexaprenyl diphosphate in the [lipid particle]. cis-prenyltransferase step 03, no gene assigned.
- hexaprenyl diphosphate + isopentenyl diphosphate + 3 H+ <=> pyrophosphate + heptaprenyl diphosphate in the [lipid particle]. cis-prenyltransferase step 04, no gene assigned.
- heptaprenyl diphosphate + isopentenyl diphosphate <=> pyrophosphate + octaprenyl diphosphate in the [lipid particle]. cis-prenyltransferase step 05, no gene assigned.
- isopentenyl diphosphate + octaprenyl diphosphate <=> pyrophosphate + nonaprenyl diphosphate in the [lipid particle]. cis-prenyltransferase step 06, no gene assigned.
- isopentenyl diphosphate + nonaprenyl diphosphate <=> decaprenyl diphosphate + pyrophosphate in the [lipid particle]. cis-prenyltransferase step 07, no gene assigned.
- decaprenyl diphosphate + isopentenyl diphosphate <=> pyrophosphate + undecaprenyl diphosphate in the [lipid particle]. cis-prenyltransferase step 08, no gene assigned.
- isopentenyl diphosphate + undecaprenyl diphosphate <=> pyrophosphate + dodecaprenyl diphosphate in the [lipid particle]. cis-prenyltransferase step 09, no gene assigned.
- dodecaprenyl diphosphate + isopentenyl diphosphate <=> pyrophosphate + tridecaprenyl diphosphate in the [lipid particle]. cis-prenyltransferase step 10, no gene assigned.
- isopentenyl diphosphate + tridecaprenyl diphosphate <=> pyrophosphate + tetradecaprenyl diphosphate in the [lipid particle]. cis-prenyltransferase step 11, no gene assigned.
- isopentenyl diphosphate + tetradecaprenyl diphosphate <=> pyrophosphate + pentadecaprenyl diphosphate in the [lipid particle]. cis-prenyltransferase step 12, no gene assigned.
- isopentenyl diphosphate + pentadecaprenyl diphosphate <=> pyrophosphate + hexadecaprenyl diphosphate in the [lipid particle]. cis-prenyltransferase step 13, no gene assigned.
- hexadecaprenyl diphosphate + isopentenyl diphosphate <=> pyrophosphate + heptadecaprenyl diphosphate in the [lipid particle]. cis-prenyltransferase step 14, no gene assigned.
- heptadecaprenyl diphosphate + isopentenyl diphosphate <=> pyrophosphate + octadecaprenyl diphosphate in the [lipid particle]. cis-prenyltransferase step 15, no gene assigned.
- isopentenyl diphosphate + octadecaprenyl diphosphate <=> pyrophosphate + nonadecaprenyl diphosphate in the [lipid particle]. cis-prenyltransferase step 16, no gene assigned.
- isopentenyl diphosphate + nonadecaprenyl diphosphate <=> pyrophosphate + icosaprenyl diphosphate in the [lipid particle]. cis-prenyltransferase step 17, no gene assigned.
- icosaprenyl diphosphate + isopentenyl diphosphate <=> pyrophosphate + henicosaprenyl diphosphate in the [lipid particle]. cis-prenyltransferase step 18, no gene assigned.
- henicosaprenyl diphosphate + isopentenyl diphosphate <=> pyrophosphate + docosaprenyl diphosphate in the [lipid particle]. cis-prenyltransferase step 19, no gene assigned.
- citrate(3-) <=> cis-aconitate(3-) + H2O in the [cytoplasm]. citrate to cis-aconitate(3-), no gene assigned.
- cis-aconitate(3-) + H2O <=> isocitrate(3-) in the [cytoplasm]. cis-aconitate(3-) to isocitrate, no gene assigned.
- isocitrate(3-) => glyoxylate + succinate in the [cytoplasm]. isocitrate lyase, no gene assigned.
- cis-aconitate(3-) <=> trans-aconitate(3-) in the [cytoplasm]. spontaneous cis-aconitate(3-) to trans-aconitate, no gene assigned.
- CMP + H2O => ribose-5-phosphate + cytosine in the [cytoplasm]. CMP nucleosidase, no gene assigned.
- cytosine + H+ + H2O => ammonium + uracil in the [cytoplasm]. cytosine deaminase, no gene assigned.
- ATP + CMP <=> ADP + CDP in the [cytoplasm]. cytidylate kinase (CMP), no gene assigned.
- 2-deoxy-D-ribose + ATP => 2-deoxy-D-ribose 5-phosphate + ADP + H+ in the [cytoplasm]. deoxyribokinase, no gene assigned.
- phosphatidate + H2O <=> diglyceride + phosphate + 2 H+ in the [cytoplasm]. diacylglycerol pyrophosphate phosphatase, no gene assigned.
- CDP-ethanolamine + diglyceride <=> CMP + phosphatidylethanolamine + H+ in the [cytoplasm]. choline/ethanolaminephosphotransferase, no gene assigned.
- diglyceride + phosphatidylcholine => triglyceride + 1-acylglycerophosphocholine in the [cytoplasm]. phosphatidylcholine diacylglycerol acyltransferase, no gene assigned.
- (S)-dihydroorotate + oxygen => hydrogen peroxide + orotate in the [cytoplasm]. dihydoorotic acid dehydrogenase, no gene assigned.
- dihydrofolic acid + NADPH + H+ => THF + NADP(+) in the [mitochondrion]. dihydrofolate reductase, no gene assigned.
- THF + ATP + formate => 10-formyl-THF + ADP + phosphate in the [mitochondrion]. formate-tetrahydrofolate ligase, no gene assigned.
- THF + L-glycine + NAD => 5,10-methylenetetrahydrofolate(2-) + ammonium + CO2 + NADH in the [mitochondrion]. glycine cleavage system, no gene assigned.
- THF + L-serine <=> 5,10-methylenetetrahydrofolate(2-) + L-glycine + H2O in the [mitochondrion]. glycine hydroxymethyltransferase, no gene assigned.
- L-glycine + succinyl-CoA + H+ => 5-aminolevulinate + CO2 + CoA in the [mitochondrion]. 5-aminolevulinate synthase, no gene assigned.
- L-glycine + lipoamide + H+ <=> CO2 + S(8)-aminomethyldihydrolipoamide in the [mitochondrion]. glycine-cleavage complex (lipoamide), no gene assigned.
- THF + S(8)-aminomethyldihydrolipoamide => 5,10-methylenetetrahydrofolate(2-) + ammonium + dihydrolipoamide in the [mitochondrion]. glycine-cleavage system (lipoamide), no gene assigned.
- dihydrolipoamide + NAD <=> lipoamide + NADH + H+ in the [mitochondrion]. glycine-cleavage complex (lipoamide), no gene assigned.
- L-glycine + lipoylprotein + H+ <=> CO2 + S(8)-aminomethyldihydrolipoylprotein in the [mitochondrion]. glycine-cleavage complex (lipoylprotein), no gene assigned.
- THF + S(8)-aminomethyldihydrolipoylprotein + H+ => 5,10-methylenetetrahydrofolate(2-) + ammonium + dihydrolipoylprotein in the [mitochondrion]. glycine-cleavage complex (lipoylprotein), no gene assigned.
- dihydrolipoylprotein + NAD <=> lipoylprotein + NADH + H+ in the [mitochondrion]. glycine-cleavage complex (lipoylprotein), no gene assigned.
- 5,6-bis(diphospho)-1D-myo-inositol tetrakisphosphate + 3 H2O => myo-inositol 1,3,4,5,6-pentakisphosphate + 3 phosphate + 6 H+ in the [cytoplasm]. diphosphoinositol-1,3,4,6-tetrakisphosphate diphosphohydrolase, no gene assigned.
- ethyl acetate + H2O => acetate + ethanol + H+ in the [cytoplasm]. ethyl acetate-hydrolyzing esterase, no gene assigned.
- (1->3)-beta-D-glucan + H2O => D-glucose in the [extracellular]. exo-1,3-beta-glucan glucohydrase, no gene assigned.
- 8 CoA + 8 NAD + NADPH + oleoyl-CoA + 8 oxygen + 8 H2O => 9 acetyl-CoA + 8 hydrogen peroxide + 8 NADH + NADP(+) + 7 H+ in the [peroxisome]. fatty acid oxidation, no gene assigned.
- 8 CoA + 8 NAD + oleoyl-CoA + 7 oxygen + 8 H2O => 9 acetyl-CoA + 7 hydrogen peroxide + 8 NADH + 8 H+ in the [peroxisome]. fatty acid oxidation, no gene assigned.
- 8 CoA + 8 NAD + 2 NADPH + octadec-9-ynoyl-CoA + 8 oxygen + 8 H2O => 9 acetyl-CoA + 8 hydrogen peroxide + 8 NADH + 2 NADP(+) + 6 H+ in the [peroxisome]. fatty acid oxidation, no gene assigned.
- 8 CoA + 8 NAD + NADPH + octadec-9-ynoyl-CoA + 7 oxygen + 8 H2O => 9 acetyl-CoA + 7 hydrogen peroxide + 8 NADH + NADP(+) + 7 H+ in the [peroxisome]. fatty acid oxidation, no gene assigned.
- 8 CoA + 8 NAD + octadec-9-ynoyl-CoA + 6 oxygen + 8 H2O => 9 acetyl-CoA + 6 hydrogen peroxide + 8 NADH + 8 H+ in the [peroxisome]. fatty acid oxidation, no gene assigned.
- ATP + CoA + myristoleate <=> AMP + pyrophosphate + tetradecenoyl-CoA in the [peroxisome]. fatty-acid--CoA ligase (tetradecenoate), no gene assigned.
- 6 CoA + 6 NAD + 5 oxygen + tetradecenoyl-CoA + 6 H2O => 7 acetyl-CoA + 5 hydrogen peroxide + 6 NADH + 6 H+ in the [peroxisome]. fatty acid oxidation, no gene assigned.
- 6 CoA + 6 NAD + NADPH + 6 oxygen + tetradecenoyl-CoA + 6 H2O => 7 acetyl-CoA + 6 hydrogen peroxide + 6 NADH + NADP(+) + 5 H+ in the [peroxisome]. fatty acid oxidation, no gene assigned.
- lauroyl-[acyl-carrier protein] + H2O <=> laurate + H+ + acyl-carrier protein in the [cytoplasm]. fatty-acyl-ACP hydrolase, no gene assigned.
- myristoyl-[acyl-carrier protein] + H2O <=> myristate + H+ + acyl-carrier protein in the [cytoplasm]. fatty-acyl-ACP hydrolase, no gene assigned.
- (Z)-tetradec-7-enoyl-[acyl-carrier protein] + H2O <=> myristoleate + H+ + acyl-carrier protein in the [cytoplasm]. fatty-acyl-ACP hydrolase, no gene assigned.
- palmitoyl-[acyl-carrier protein] + H2O <=> palmitate + H+ + acyl-carrier protein in the [cytoplasm]. fatty-acyl-ACP hydrolase, no gene assigned.
- cis-palmitoleoyl-[acyl-carrier protein] + H2O <=> palmitoleate + H+ + acyl-carrier protein in the [cytoplasm]. fatty-acyl-ACP hydrolase, no gene assigned.
- stearoyl-[acyl-carrier protein] + H2O <=> stearate + H+ + acyl-carrier protein in the [cytoplasm]. fatty-acyl-ACP hydrolase, no gene assigned.
- cis-vaccenoyl-[acyl-carrier protein] + H2O <=> oleate + H+ + acyl-carrier protein in the [cytoplasm]. fatty-acyl-ACP hydrolase, no gene assigned.
- octadec-9-ynoyl-[acyl-carrier protein] + H2O <=> linoleic acid + H+ + acyl-carrier protein in the [cytoplasm]. fatty-acyl-ACP hydrolase, no gene assigned.
- ATP + CoA + linoleic acid => AMP + pyrophosphate + octadec-9-ynoyl-CoA in the [cytoplasm]. fatty-acid--CoA ligase (octadecynoate), no gene assigned.
- ATP + CoA + oleate => AMP + pyrophosphate + oleoyl-CoA in the [cytoplasm]. fatty-acid--CoA ligase (octadecenoate), no gene assigned.
- ATP + CoA + stearate => AMP + pyrophosphate + stearoyl-CoA in the [cytoplasm]. fatty-acid--CoA ligase (octadecanoate), no gene assigned.
- ATP + CoA + palmitoleate => AMP + pyrophosphate + hexadec-2-enoyl-CoA in the [cytoplasm]. fatty-acid--CoA ligase (hexadecenoate), no gene assigned.
- ATP + CoA + palmitate => AMP + pyrophosphate + palmitoyl-CoA in the [cytoplasm]. fatty-acid--CoA ligase (hexadecanoate), no gene assigned.
- hexadecane <=> palmitate in the [cytoplasm]. hexadecane dehydrogenase, no gene assigned.
- ATP + CoA + myristoleate => AMP + pyrophosphate + tetradecenoyl-CoA in the [cytoplasm]. fatty-acid--CoA ligase (tetradecenoate), no gene assigned.
- ATP + CoA + myristate => AMP + pyrophosphate + myristoyl-CoA in the [cytoplasm]. fatty-acid--CoA ligase (tetradecanoate), no gene assigned.
- glycylpeptide + myristoyl-CoA => CoA + N-tetradecanoylglycylpeptide + H+ in the [cytoplasm]. glycylpeptide N-tetradecanoyltransferase, no gene assigned.
- ATP + D-fructose 1-phosphate => ADP + D-fructose 1,6-bisphosphate + H+ in the [cytoplasm]. fructose-1-phosphate kinase, no gene assigned.
- glycogen + H2O => D-glucose in the [vacuole]. glucan 1,4-alpha-glucosidase, vacuole, no gene assigned.
- glutathione disulfide + NADPH + H+ => 2 glutathione + NADP(+) in the [mitochondrion]. glutathione oxidoreductase, no gene assigned.
- dihydroxyacetone phosphate + NADH + H+ => NAD + glycerol 3-phosphate in the [mitochondrion]. glycerol-3-phosphate dehydrogenase (NAD), no gene assigned.
- phosphatidylglycerol + H2O <=> diglyceride + glycerol 3-phosphate in the [mitochondrion]. phosphatidyl glycerol phospholipase C, no gene assigned.
- acyl-CoA + dihydroxyacetone phosphate <=> acylglycerone phosphates + CoA in the [lipid particle]. glycerol-3-phosphate/dihydroxyacetone phosphate acyltransferase, no gene assigned.
- 6-(N-acetyl-alpha-D-glucosaminyl)-1-phosphatidyl-1D-myo-inositol + H2O <=> 6-(alpha-D-glucosaminyl)-1-phosphatidyl-1D-myo-inositol + acetate + H+ in the [endoplasmic reticulum]. GPI-anchor assembly, step 2, no gene assigned.
- 6-(alpha-D-glucosaminyl)-1-phosphatidyl-1D-myo-inositol + palmitoyl-CoA <=> 6-(alpha-D-glucosaminyl)-O-acyl-1-phosphatidyl-1D-myo-inositol + CoA in the [endoplasmic reticulum]. acylation of GPI inositol at 2 position, GPI-anchor assembly, step 3, no gene assigned.
- 6-(alpha-D-glucosaminyl)-O-acyl-1-phosphatidyl-1D-myo-inositol + dolichyl D-mannosyl phosphate <=> 6-O-[alpha-D-mannosyl-(1->4)-alpha-D-glucosaminyl]-O-acyl-1-phosphatidyl-1D-myo-inositol + dolichyl phosphate in the [endoplasmic reticulum]. GPI-anchor assembly, step 5, no gene assigned.
- dolichyl D-mannosyl phosphate <=> dolichyl phosphate + mannan + H+ in the [endoplasmic reticulum]. dolichyl-phosphate-mannose--protein mannosyltransferase, no gene assigned.
- 6-O-{alpha-D-mannosyl-(1->2)-alpha-D-mannosyl-(1->6)-2-O-[(2-aminoethyl)phosphoryl]-alpha-D-mannosyl-(1->4)-alpha-D-glucosaminyl}-O-acyl-1-phosphatidyl-1D-myo-inositol + phosphatidylethanolamine <=> 6-[6-(2-aminoethylphosphoryl)-alpha-mannosyl-(1->6)-2-(2-aminoethylphosphoryl)-alpha-mannosyl-(1->6)-alpha-2-(2-aminoethylphosphoryl)mannosyl-(1->4)-alpha-glucosaminyl]-O-acyl-1-phosphatidyl-1D-myo-inositol + diglyceride in the [endoplasmic reticulum]. GPI-anchor assembly, step 9, no gene assigned.
- GTP + H2O => 7,8-dihydroneopterin 3'-triphosphate + formate + H+ in the [cytoplasm]. GTP cyclohydrolase I, no gene assigned.
- 7,8-dihydroneopterin 3'-triphosphate + H2O => 7,8-dihydroneopterin 3'-phosphate + pyrophosphate + H+ in the [cytoplasm]. dihydroneopterin triphosphate pyrophosphatase, no gene assigned.
- 7,8-dihydroneopterin 3'-phosphate + H2O => 7,8-dihydroneopterin + phosphate in the [cytoplasm]. dihydroneopterin monophosphate dephosphorylase, no gene assigned.
- GTP + 3 H2O => 2,5-diamino-4-hydroxy-6-(5-phosphoribosylamino)pyrimidine + pyrophosphate + formate + 2 H+ in the [cytoplasm]. GTP cyclohydrolase II, no gene assigned.